Glycolysis / Gluconeogenesis in Colibacter massiliensis Marseille P2911
Subsystem of EMBL GEMs Colibacter massiliensis Marseille P2911, a genome-scale metabolic model of Colibacter massiliensis Marseille P2911. It holds 14 reactions and 18 genes.
The model file names no subsystems; reactions are grouped by the subsystem or pathway that their identifiers have in BiGG, VMH, KEGG or MetaCyc, so a group may be only a fragment of its pathway.

reaction | equation | compartment | EC | gene rule | PMID
Enolase | D-Glycerate 2-phosphate <=> H2O + Phosphoenolpyruvate | cytosol | 4.2.1.11 | WP_075573155.1 | -
Pyruvate kinase | ADP + H+ + Phosphoenolpyruvate => ATP + Pyruvate | cytosol | 2.7.1.40 | WP_075572459.1 | -
L-lactate dehydrogenase | L-Lactate + NAD+ <=> H+ + NADH + Pyruvate | cytosol | 1.1.1.27 | WP_075572133.1 or WP_075573168.1 | -
Phosphoenolpyruvate synthase | ATP + H2O + Pyruvate => AMP + 2 H+ + Phosphoenolpyruvate + Phosphate | cytosol | 2.7.9.2 | WP_075571876.1 | -
Hexokinase (D-glucose:ATP) | ATP + D-Glucose => ADP + D-Glucose 6-phosphate + H+ | cytosol | 2.7.1.2 | WP_075571907.1 | -
Glucose-6-phosphate isomerase | D-Glucose 6-phosphate <=> D-Fructose 6-phosphate | cytosol | 5.3.1.9 | WP_075573262.1 | -
Phosphofructokinase | ATP + D-Fructose 6-phosphate => ADP + D-Fructose 1,6-bisphosphate + H+ | cytosol | 2.7.1.11 | WP_075572467.1 | -
Fructose-bisphosphate aldolase | D-Fructose 1,6-bisphosphate <=> Dihydroxyacetone phosphate + Glyceraldehyde 3-phosphate | cytosol | 4.1.2.13 | WP_075572289.1 | -
Triose-phosphate isomerase | Dihydroxyacetone phosphate <=> Glyceraldehyde 3-phosphate | cytosol | 5.3.1.1 | WP_075572889.1 or WP_075572890.1 | -
Glyceraldehyde-3-phosphate dehydrogenase | Glyceraldehyde 3-phosphate + NAD+ + Phosphate <=> 3-Phospho-D-glyceroyl phosphate + H+ + NADH | cytosol | 1.2.1.59 | WP_075572892.1 or WP_075572894.1 | -
Glyceraldehyde-3-phosphate dehydrogenase (NAD(P)+) (phosphorylating) | 3-Phospho-D-glyceroyl phosphate + H+ + NADPH => Glyceraldehyde 3-phosphate + NADP+ + Phosphate | cytosol | 1.2.1.59 | WP_075572892.1 | -
Phosphoglycerate kinase | 3-Phospho-D-glycerate + ATP <=> 3-Phospho-D-glyceroyl phosphate + ADP | cytosol | 2.7.2.3 | WP_075572890.1 | -
Fructose-bisphosphatase | D-Fructose 1,6-bisphosphate + H2O => D-Fructose 6-phosphate + Phosphate | cytosol | 3.1.3.11 | WP_075572953.1 | -
Phosphoglycerate mutase | D-Glycerate 2-phosphate <=> 3-Phospho-D-glycerate | cytosol | 5.4.2.12 | WP_075572505.1 or WP_075572626.1 or WP_075572893.1 or WP_075572919.1 | -